One subsystem of AGORA2 Bacillus atrophaeus 1942, a genome-scale metabolic model of Bacillus atrophaeus 1942, version 2.01: 14 reactions and 32 genes.

reaction | equation | compartment | EC | gene rule | PMID
Acetyl Coenzyme A C-Acetyltransferase | 2 Acetyl-CoA <=> Acetoacetyl-CoA + Coenzyme A | cytosol | 2.3.1.9 | BATR1942_RS09835 or BATR1942_RS13730 or (BATR1942_RS13730 or WP_003325490.1 or AAHT65_RS02290) | -
anthranilate synthase | chorismate + L-glutamine => anthranilate + L-glutamate + proton + Pyruvate | cytosol | 4.1.3.27 | 720555.4.1865_1.peg or 720555.4.3878_2.peg | -
anthranilate phosphoribosyltransferase | anthranilate + 5-Phospho-alpha-D-ribose 1-diphosphate => Diphosphate + N-(5-Phospho-D-ribosyl)anthranilate | cytosol | 2.4.2.18 | 720555.4.1864_5.peg or 720555.4.2881_5.peg | -
phosphoribosylanthranilate isomerase | N-(5-Phospho-D-ribosyl)anthranilate <=> 1-(2-Carboxyphenylamino)-1-deoxy-D-ribulose 5-phosphate | cytosol | 5.3.1.24 | 720555.4.1862_6.peg | -
indole-3-glycerol-phosphate synthase | 1-(2-Carboxyphenylamino)-1-deoxy-D-ribulose 5-phosphate + proton => C-(3-Indolyl)-glycerol 3-phosphate + Carbon dioxide + Water | cytosol | 4.1.1.48 | 720555.4.1863_9.peg | -
tryptophan synthase (indoleglycerol phosphate) | C-(3-Indolyl)-glycerol 3-phosphate + L-serine => Glyceraldehyde 3-phosphate + Water + L-tryptophan | cytosol | 4.2.1.20 | 720555.4.1860_10.peg or 720555.4.1861_11.peg | -
(1S,2R)-1-C-(indol-3-yl)glycerol 3-phosphate | C-(3-Indolyl)-glycerol 3-phosphate <=> Glyceraldehyde 3-phosphate + Indole | cytosol | 4.2.1.20 | (BATR1942_RS08670 and BATR1942_RS08675) or BATR1942_RS11230 | -
tryptophan synthase (indole) | Indole + L-serine => Water + L-tryptophan | cytosol | 4.2.1.122, 4.2.1.20 | (BATR1942_RS08670 and BATR1942_RS08675) or BATR1942_RS11230 | -
anthranilate synthase 2 | chorismate + Ammonium => anthranilate + Water + proton + Pyruvate | cytosol | 4.1.3.27 | (BATR1942_RS08695 and BATR1942_RS18260) or (WP_003325496.1 or BATR1942_RS09810) | -
5-(2-Formylethyl)-4,6-dihydroxypicolinate: NADP+ Oxidoreductase | 5-(beta-Formylethyl)-4,6-dihydroxypicolinate + Water + Nicotinamide adenine dinucleotide phosphate <=> 5-(beta-Carboxyethyl)-4,6-dihydroxypicolinate + 2 proton + Nicotinamide adenine dinucleotide phosphate - reduced | cytosol | - | BATR1942_RS05975 or WP_003328886.1 | -
5-(2-Formylethyl)-4,6-dihydroxypicolinate: NAD+ Oxidoreductase | 5-(beta-Formylethyl)-4,6-dihydroxypicolinate + Water + Nicotinamide adenine dinucleotide <=> 5-(beta-Carboxyethyl)-4,6-dihydroxypicolinate + 2 proton + Nicotinamide adenine dinucleotide - reduced | cytosol | - | BATR1942_RS05975 or WP_003328886.1 | -
3-Hydroxy-L-glutamate 1-carboxy-lyase | 3-Hydroxy-L-glutamate + proton <=> 4-Amino-3-hydroxybutanoate + Carbon dioxide | cytosol | - | BATR1942_RS13925 or WP_013390580.1 or WP_003326955.1 or BATR1942_RS08610 | -
Catalase | 2 3-hydroxyanthranilate + 4 O2 => Cinnavalininate + 2 Hydrogen peroxide + 4 proton + 2 superoxide | cytosol | 1.11.1.6 | WP_013390447.1 or WP_003326343.1 or BATR1942_RS16550 or BATR1942_RS01975 or BATR1942_RS16795 or AAHT65_RS19515 | -
Picolinic Acid Decarboxylase | cis,cis-2-amino-3-(3-oxoprop-1-enyl)but-2-enedioate + proton => 2-aminomuconate 6-semialdehyde(1-) + Carbon dioxide | cytosol | 4.1.1.45 | WP_003324953.1 | -

Subsystem: Tryptophan metabolism